Purine catabolism in Klebsiella pneumoniae UHKPC24
Subsystem of AGORA2 Klebsiella pneumoniae UHKPC24, a genome-scale metabolic model of Klebsiella pneumoniae UHKPC24, version 2.01. It holds 15 reactions and 22 genes.
Reactions are grouped by the subsystem they have in other AGORA2 strains.

reaction | equation | compartment | EC | gene rule | PMID
5aizc decarboxylase | 5-amino-1-(5-phospho-D-ribosyl)imidazole-4-carboxylate + H+ -> 5-amino-1-(5-phospho-D-ribosyl)imidazole + CO2 | cytoplasm | 4.1.1.21 | (HK35_RS19725 and HK35_RS19720) or HK35_RS19720 or HK35_RS19725 | -
5-Hydroxyisourate amidohydrolase | 5-Hydroxyisourate + H2O <-> 5-Hydroxy-2-oxo-4-ureido-2,5-dihydro-1H-imidazole-5-carboxylate + H+ | cytoplasm | - | HK35_RS11730 or WP_004152268.1 or WP_002898996.1 | -
Adenosine Deaminase | Adenosine + H2O + H+ -> Inosine + Ammonium | cytoplasm | 3.5.4.4 | WP_004151209.1 or HK35_RS08850 | -
Purine-Nucleoside Phosphorylase (Inosine) | Inosine + phosphate <-> Hypoxanthine + alpha-D-Ribose 1-phosphate | cytoplasm | 2.4.2.1, 2.4.2.15 | HK35_RS12460 or WP_002887789.1 | -
Purine-Nucleoside Phosphorylase (Deoxyinosine) | Deoxyinosine + phosphate <-> 2-Deoxy-D-ribose 1-phosphate + Hypoxanthine | cytoplasm | 2.4.2.1, 2.4.2.4 | HK35_RS12460 or WP_002887789.1 | -
Purine-Nucleoside Phosphorylase (Deoxyadenosine) | 2-deoxyadenosine + phosphate <-> 2-Deoxy-D-ribose 1-phosphate + Adenine | cytoplasm | 2.4.2.1 | HK35_RS12460 or WP_002887789.1 | -
Purine-Nucleoside Phosphorylase (Deoxyguanosine) | Deoxyguanosine + phosphate <-> 2-Deoxy-D-ribose 1-phosphate + Guanine | cytoplasm | 2.4.2.1, 2.4.2.4 | HK35_RS12460 or WP_002887789.1 | -
Guanine Deaminase | Guanine + H2O + H+ -> Ammonium + Xanthine | cytoplasm | 3.5.4.3 | HK35_RS21330 or WP_002905525.1 or WP_004151209.1 or HK35_RS08850 | -
Xanthine phosphoribosyltransferase, reversible | Diphosphate + Xanthosine 5-phosphate <-> 5-Phospho-alpha-D-ribose 1-diphosphate + Xanthine | cytoplasm | 2.4.2.22, 2.4.2.8 | HK35_RS20560 or HK35_RS13725 or WP_002889733.1 | -
Purine-Nucleoside Phosphorylase (Guanosine) | Guanosine + phosphate <-> Guanine + alpha-D-Ribose 1-phosphate | cytoplasm | 2.4.2.1, 2.4.2.15 | HK35_RS12460 or WP_002887789.1 | -
Purine nucleoside:orthophosphate ribosyltransferase | Nebularine + phosphate <-> Purine + alpha-D-Ribose 1-phosphate | cytoplasm | - | WP_002887789.1 | -
adenosine hydrolase | Adenosine + H2O -> Adenine + D-ribose | cytoplasm | 3.2.2.8 | HK35_RS08610 or HK35_RS12670 or HK35_RS25370 or WP_004151492.1 | -
allantoinase | Allantoin + H2O -> allantoate + H+ | cytoplasm | 3.5.2.5 | WP_002905520.1 | -
Allantoate amidinohydrolase | allantoate + H2O <-> (-)-Ureidoglycolate + Urea | cytoplasm | 3.5.3.4 | WP_004151698.1 | -
5-Nucleotidase (IMP) | H2O + IMP -> Inosine + phosphate | cytoplasm | 3.1.3.5, 3.1.3.99 | HK35_RS19635 or HK35_RS24255 | -

Genes: HK35_RS19725, HK35_RS19720, HK35_RS11730, WP_004152268.1, WP_002898996.1, WP_004151209.1, HK35_RS08850, HK35_RS08610, HK35_RS12670, HK35_RS25370, WP_004151492.1, WP_004151698.1, WP_002905520.1, HK35_RS21330, WP_002905525.1, HK35_RS19635, HK35_RS24255, WP_002887789.1, HK35_RS12460, HK35_RS20560, HK35_RS13725, WP_002889733.1